Folate Metabolism in an organism or community that the file does not name
Subsystem of SRR9205642.asm1 (Gibbons-Lab/2021_microbiome_course_data), a genome-scale metabolic model of an organism or community that the file does not name. It holds 17 reactions and 19 genes.
The model file names no subsystems; reactions are grouped by the subsystem or pathway that their identifiers have in BiGG, VMH, KEGG or MetaCyc, so a group may be only a fragment of its pathway.

1. Alkaline phosphatase  Dihydroneopterin (AKP1), EC 3.1.3.1
   2-Amino-4-hydroxy-6-(erythro-1,2,3-trihydroxypropyl)dihydropteridine triphosphate + 3 H2O -> Dihydroneopterin + 2 H+ + 3 Phosphate  (cytosol)
   Genes: k141_17_224 or k141_25_8

2. Folate reductase (FOLR2), EC 1.5.1.3
   Folate + NADPH + H+ -> 7,8-Dihydrofolate + NADP+  (cytosol)
   Genes: k141_40_176

3. Formimidoyltransferase cyclodeaminase reversible (FTCD), EC 4.3.1.4
   5-Formiminotetrahydrofolate + 2 H+ -> 5,10-Methenyltetrahydrofolate + Ammonium  (cytosol)
   Genes: k141_20_122

4. Methenyltetrahydrofolate cyclohydrolase (MTHFC), EC 1.5.1.15, 3.5.4.9
   H2O + 5,10-Methenyltetrahydrofolate <-> 10-Formyltetrahydrofolate + H+  (cytosol)
   Genes: k141_20_124 or k141_37_497 or k141_44_392

5. Methenyltetrahydrofolate cyclohydrolase (MTHFC_1), EC 1.5.1.15, 3.5.4.9
   H2O + 5,10-Methenyltetrahydrofolate -> 10-Formyltetrahydrofolate + H+  (cytosol)
   Genes: k141_44_392

6. Methylenetetrahydrofolate dehydrogenase (NADP) (MTHFD), EC 1.5.1.5
   5,10-Methylenetetrahydrofolate + NADP+ <-> 5,10-Methenyltetrahydrofolate + NADPH  (cytosol)
   Genes: k141_37_497 or k141_44_392

7. Tetrahydrofolate aminomethyltransferase (THFAT), EC 2.1.2.10
   H2O + 5,10-Methenyltetrahydrofolate -> 5-Formyltetrahydrofolate + H+  (cytosol)
   Genes: k141_37_500

8. Aminomethyltransferase (FOMETRi), EC 2.1.2.10
   5-Formyltetrahydrofolate + H+ -> H2O + 5,10-Methenyltetrahydrofolate  (cytosol)
   Genes: k141_34_120

9. 5 formethyltetrahydrofolate cyclo ligase (FTHFCL), EC 6.3.3.2
   5-Formyltetrahydrofolate + ATP -> ADP + 5,10-Methenyltetrahydrofolate + Phosphate  (cytosol)
   Genes: k141_16_142

10. 5-Formyltetrahydrofolate (GLUFT), EC 2.1.2.5
   5-Formyltetrahydrofolate + L-Glutamate -> N-Formyl-L-glutamate + 5,6,7,8-Tetrahydrofolate  (cytosol)
   Genes: k141_20_122

11. Formate-tetrahydrofolate ligase (FTHFLi), EC 6.3.4.3
   ATP + Formate + 5,6,7,8-Tetrahydrofolate -> 10-Formyltetrahydrofolate + ADP + Phosphate  (cytosol)
   Genes: k141_37_497 or k141_44_392

12. Glycine Cleavage System (GLYCL), EC 1.4.4.2, 1.8.1.4, 2.1.2.10
   Glycine + NAD+ + 5,6,7,8-Tetrahydrofolate -> CO2 + 5,10-Methylenetetrahydrofolate + NADH + Ammonium  (cytosol)
   Genes: k141_2_29 or (k141_11_75 and k141_2_29 and k141_34_120 and k141_37_290) or (k141_2_29 and k141_34_120 and k141_37_290 and k141_49_176)

13. Methylenetetrahydrofolate dehydrogenase  NAD (MTHFD2i), EC 1.5.1.15
   5,10-Methylenetetrahydrofolate + NAD+ -> 5,10-Methenyltetrahydrofolate + NADH  (cytosol)
   Genes: k141_44_392

14. 5,10-methylenetetrahydrofolate reductase (NADH) (MTHFR2), EC 1.5.1.20
   2 H+ + 5,10-Methylenetetrahydrofolate + NADH -> 5-Methyltetrahydrofolate + NAD+  (cytosol)
   Genes: k141_45_2

15. 5 10 methylenetetrahydrofolatereductase  NADPH (MTHFR3), EC 1.5.1.20
   2 H+ + 5,10-Methylenetetrahydrofolate + NADPH -> 5-Methyltetrahydrofolate + NADP+  (cytosol)
   Genes: k141_44_371 or k141_45_2

16. 2-amino-4-hydroxy-6-hydroxymethyldihydropteridine diphosphokinase (HPPK)
   2 Amino 4 hydroxy 6 hydroxymethyl 7 8 dihydropteridine + ATP -> 2 Amino 4 hydroxy 6 hydroxymethyl 7 8 dihydropteridine diphosphate + AMP + H+  (cytosol)
   Genes: k141_0_20 or k141_17_200 or k141_47_26

17. Dihydropteroate synthase (FOLD3), EC 2.5.1.15
   2 Amino 4 hydroxy 6 hydroxymethyl 7 8 dihydropteridine diphosphate + 4-Aminobenzoate -> Dihydropteroate + Diphosphate  (cytosol)
   Genes: k141_17_200

Genes: k141_17_224, k141_25_8, k141_17_200, k141_40_176, k141_34_120, k141_20_122, k141_16_142, k141_37_497, k141_44_392, k141_2_29, k141_11_75, k141_37_290, k141_49_176, k141_0_20, k141_47_26, k141_20_124, k141_45_2, k141_44_371, k141_37_500